Pathway: Nucleotide excision repair - Streptococcus suis ST1 (serotype 1)
KEGG pathway srp03420
Organism: Streptococcus suis ST1 (serotype 1) (Prokaryotes > Bacteria > Bacilli > Streptococcus)
Derived from the reference map by orthology, which does not show that the pathway is active here.
Class: Genetic Information Processing > Replication and repair

[Genes]
* trcF (SSUST1_0009): transcription-repair coupling factor [K03723; EC 5.6.2.4]
* uvrA (SSUST1_1713): UvrABC system protein A (UvrA protein) [K03701]
* uvrB (SSUST1_0918): UvrABC system protein B (UvrB protein) [K03702]
* uvrC (SSUST1_1082): UvrABC system protein C [K03703]
* SSUST1_1094: superfamily I DNA/RNA helicase [K03657; EC 5.6.2.4]
* polA (SSUST1_0581): DNA polymerase I [K02335; EC 2.7.7.7]
* ligA (SSUST1_0778): NAD-dependent DNA ligase LigA [K01972; EC 6.5.1.2]
